One subsystem of Model Exported from COBRA Toolbox (emilpaulitz/PCM), a genome-scale metabolic model of an organism or community that the file does not name: 4 reactions and 4 genes.

1. L-glutamine amidohydrolase, EC 1.4.7.1, 2.6.1.85, 6.3.4.2, 6.3.5.5
   H2O, water + Glutamine + 2.9523 prot_G00417 → Glutamate + Ammonia  (chloroplast)
   Genes: ATYo_0_2G27870

2. L-glutamine amidohydrolase, EC 1.4.7.1, 2.6.1.85, 6.3.4.2, 6.3.5.5
   H2O, water + Glutamine + 5.08203 prot_G00523 → Glutamate + Ammonia  (chloroplast)
   Genes: ATYo_0_2G39660

3. L-glutamine amidohydrolase, EC 1.4.7.1, 2.6.1.85, 6.3.4.2, 6.3.5.5
   H2O, water + Glutamine + 5.05549 prot_G01458 → Glutamate + Ammonia  (chloroplast)
   Genes: ATYo_0_5G12970

4. L-glutamine amidohydrolase, EC 1.4.7.1, 2.6.1.85, 6.3.4.2, 6.3.5.5
   H2O, water + Glutamine + 6.92661 prot_G01531 → Glutamate + Ammonia  (chloroplast)
   Genes: ATYo_0_5G52280

Subsystem: MetaCyc:L-glutamine degradation I